Aminoacyl-tRNA biosynthesis - Thermotoga sp. RQ7
KEGG pathway thr00970
Organism: Thermotoga sp. RQ7 (Prokaryotes > Bacteria > Thermotogota > Thermotoga)
Projected from a reference pathway through KEGG orthologs, so not all of it need apply to this organism.
Class: Genetic Information Processing > Translation

Reactions:
* L-Tyrosine => L-Tyrosyl-tRNA(Tyr). ATP + L-Tyrosine + tRNA(Tyr) <=> AMP + Diphosphate + L-Tyrosyl-tRNA(Tyr) (R02918, EC 6.1.1.1). Catalysed by tyrosyl-tRNA synthetase: TRQ7_02440.
* L-Alanine => L-Alanyl-tRNA. ATP + L-Alanine + tRNA(Ala) <=> AMP + Diphosphate + L-Alanyl-tRNA (R03038, EC 6.1.1.7). Catalysed by alanyl-tRNA synthetase: TRQ7_06050, TRQ7_07460.
* L-Arginine => L-Arginyl-tRNA(Arg). ATP + L-Arginine + tRNA(Arg) <=> AMP + Diphosphate + L-Arginyl-tRNA(Arg) (R03646, EC 6.1.1.19). Catalysed by arginyl-tRNA synthetase: TRQ7_08835.
* L-Asparaginyl-tRNA(Asn) => L-Aspartyl-tRNA(Asn). L-Asparaginyl-tRNA(Asn) + L-Glutamate + Orthophosphate + ADP <=> L-Aspartyl-tRNA(Asn) + L-Glutamine + ATP + H2O (R04212, EC 6.3.5.6). Catalysed by aspartyl-tRNA(Asn)/glutamyl-tRNA(Gln) amidotransferase subunit A: gatA (TRQ7_07975); aspartyl-tRNA(Asn)/glutamyl-tRNA(Gln) amidotransferase subunit B: TRQ7_07970; aspartyl-tRNA(Asn)/glutamyl-tRNA(Gln) amidotransferase subunit C: TRQ7_03635.
* L-Cysteine => L-Cysteinyl-tRNA(Cys). ATP + L-Cysteine + tRNA(Cys) <=> AMP + Diphosphate + L-Cysteinyl-tRNA(Cys) (R03650, EC 6.1.1.16). Catalysed by cysteinyl-tRNA synthetase: TRQ7_01070; cysteinyl-tRNA synthetase, unknown class: TRQ7_06880.
* L-Glutamate => L-Glutamyl-tRNA(Gln). ATP + L-Glutamate + tRNA(Gln) <=> AMP + Diphosphate + L-Glutamyl-tRNA(Gln) (R03651, EC 6.1.1.24). Catalysed by nondiscriminating glutamyl-tRNA synthetase: TRQ7_07705.
* Glutaminyl-tRNA => L-Glutamyl-tRNA(Gln). Glutaminyl-tRNA + L-Glutamate + Orthophosphate + ADP <=> L-Glutamyl-tRNA(Gln) + L-Glutamine + ATP + H2O (R03905, EC 6.3.5.7). Catalysed by aspartyl-tRNA(Asn)/glutamyl-tRNA(Gln) amidotransferase subunit A: gatA; aspartyl-tRNA(Asn)/glutamyl-tRNA(Gln) amidotransferase subunit B: TRQ7_07970; aspartyl-tRNA(Asn)/glutamyl-tRNA(Gln) amidotransferase subunit C: TRQ7_03635.
* Glycine => Glycyl-tRNA(Gly). ATP + Glycine + tRNA(Gly) <=> AMP + Diphosphate + Glycyl-tRNA(Gly) (R03654, EC 6.1.1.14). Catalysed by glycyl-tRNA synthetase alpha chain: TRQ7_03815; glycyl-tRNA synthetase beta chain: TRQ7_03810.
* L-Histidine => L-Histidyl-tRNA(His). ATP + L-Histidine + tRNA(His) <=> AMP + Diphosphate + L-Histidyl-tRNA(His) (R03655, EC 6.1.1.21). Catalysed by histidyl-tRNA synthetase: TRQ7_09105, TRQ7_08850.
* L-Isoleucine => L-Isoleucyl-tRNA(Ile). ATP + L-Isoleucine + tRNA(Ile) <=> AMP + Diphosphate + L-Isoleucyl-tRNA(Ile) (R03656, EC 6.1.1.5). Catalysed by isoleucyl-tRNA synthetase: ileS (TRQ7_07655).
* L-Leucine => L-Leucyl-tRNA. ATP + L-Leucine + tRNA(Leu) <=> AMP + Diphosphate + L-Leucyl-tRNA (R03657, EC 6.1.1.4). Catalysed by leucyl-tRNA synthetase: leuS (TRQ7_04120).
* L-Lysine => L-Lysyl-tRNA. ATP + L-Lysine + tRNA(Lys) <=> AMP + Diphosphate + L-Lysyl-tRNA (R03658, EC 6.1.1.6). Catalysed by lysyl-tRNA synthetase, class II: TRQ7_05900.
* L-Methionine => L-Methionyl-tRNA. ATP + L-Methionine + tRNA(Met) <=> AMP + Diphosphate + L-Methionyl-tRNA (R03659, EC 6.1.1.10). Catalysed by methionyl-tRNA synthetase: TRQ7_08880.
* L-Methionyl-tRNA + 10-Formyltetrahydrofolate <=> Tetrahydrofolate + N-Formylmethionyl-tRNA (R03940, EC 2.1.2.9). Catalysed by methionyl-tRNA formyltransferase: TRQ7_02180.
* L-Phenylalanine => L-Phenylalanyl-tRNA(Phe). ATP + L-Phenylalanine + tRNA(Phe) <=> AMP + Diphosphate + L-Phenylalanyl-tRNA(Phe) (R03660, EC 6.1.1.20). Catalysed by phenylalanyl-tRNA synthetase alpha chain: pheS (TRQ7_00535); phenylalanyl-tRNA synthetase beta chain: TRQ7_00530.
* L-Proline => L-Prolyl-tRNA(Pro). ATP + L-Proline + tRNA(Pro) <=> AMP + Diphosphate + L-Prolyl-tRNA(Pro) (R03661, EC 6.1.1.15). Catalysed by prolyl-tRNA synthetase: TRQ7_02255.
* L-Serine => L-Seryl-tRNA(Ser). ATP + L-Serine + tRNA(Ser) <=> AMP + Diphosphate + L-Seryl-tRNA(Ser) (R03662, EC 6.1.1.11). Catalysed by seryl-tRNA synthetase: TRQ7_07555.
* L-Threonine => L-Threonyl-tRNA(Thr). ATP + L-Threonine + tRNA(Thr) <=> AMP + Diphosphate + L-Threonyl-tRNA(Thr) (R03663, EC 6.1.1.3). Catalysed by threonyl-tRNA synthetase: TRQ7_00960.
* L-Tryptophan => L-Tryptophanyl-tRNA(Trp). ATP + L-Tryptophan + tRNA(Trp) <=> AMP + Diphosphate + L-Tryptophanyl-tRNA(Trp) (R03664, EC 6.1.1.2). Catalysed by tryptophanyl-tRNA synthetase: TRQ7_02355.
* L-Valine => L-Valyl-tRNA(Val). ATP + L-Valine + tRNA(Val) <=> AMP + Diphosphate + L-Valyl-tRNA(Val) (R03665, EC 6.1.1.9). Catalysed by valyl-tRNA synthetase: TRQ7_05175.
* L-Aspartate => L-Aspartyl-tRNA(Asp). tRNA(Asp) + L-Aspartate + ATP <=> L-Aspartyl-tRNA(Asp) + Diphosphate + AMP (R05577, EC 6.1.1.12). Catalysed by aspartyl-tRNA synthetase: TRQ7_06715.
* L-Glutamate => L-Glutamyl-tRNA(Glu). tRNA(Glu) + L-Glutamate + ATP <=> L-Glutamyl-tRNA(Glu) + Diphosphate + AMP (R05578, EC 6.1.1.17, 6.1.1.24). Catalysed by glutamyl-tRNA synthetase: TRQ7_05475; nondiscriminating glutamyl-tRNA synthetase: TRQ7_07705.
* L-Serine => L-Seryl-tRNA(Sec). ATP + L-Serine + tRNA(Sec) <=> AMP + Diphosphate + L-Seryl-tRNA(Sec) (R08218, EC 6.1.1.11). Catalysed by seryl-tRNA synthetase: TRQ7_07555.

Other genes on the map:
* TRQ7_03975: tRNA-Ala [K14218]
* TRQ7_05785: tRNA-Ala [K14218]
* TRQ7_04055: tRNA-Ala [K14218]
* TRQ7_03930: tRNA-Arg [K14219]
* TRQ7_03955: tRNA-Arg [K14219]
* TRQ7_07115: tRNA-Arg [K14219]
* TRQ7_05780: tRNA-Arg [K14219]
* TRQ7_03965: tRNA-Arg [K14219]
* TRQ7_08390: tRNA-Asn [K14220]
* TRQ7_06185: tRNA-Asp [K14221]
* TRQ7_07580: tRNA-Cys [K14222]
* TRQ7_00900: tRNA-Gln [K14223]
* TRQ7_02855: tRNA-Gln [K14223]
* TRQ7_07370: tRNA-Glu [K14224]
* TRQ7_06960: tRNA-Glu [K14224]
* TRQ7_02420: tRNA-Gly [K14225]
* TRQ7_07745: tRNA-Gly [K14225]
* TRQ7_03950: tRNA-Gly [K14225]
* TRQ7_03960: tRNA-His [K14226]
* TRQ7_04060: tRNA-Ile [K14227]
* TRQ7_00380: tRNA-Leu [K14228]
* TRQ7_02415: tRNA-Leu [K14228]
* TRQ7_00560: tRNA-Leu [K14228]
* TRQ7_07495: tRNA-Leu [K14228]
* TRQ7_07620: tRNA-Leu [K14228]
* TRQ7_02410: tRNA-Lys [K14229]
* TRQ7_05775: tRNA-Lys [K14229]
* TRQ7_02600: tRNA-Met [K14230]
* TRQ7_02595: tRNA-Met [K14230]
* TRQ7_07750: tRNA-Met [K14230]
* TRQ7_07345: tRNA-Phe [K14231]
* TRQ7_04250: tRNA-Pro [K14232]
* TRQ7_08130: tRNA-Pro [K14232]
* TRQ7_06955: tRNA-Pro [K14232]
* TRQ7_03935: tRNA-Ser [K14233]
* TRQ7_06280: tRNA-Ser [K14233]
* TRQ7_00540: tRNA-Ser [K14233]
* TRQ7_02455: tRNA-Ser [K14233]
* TRQ7_01900: tRNA-Thr [K14234]
* TRQ7_03210: tRNA-Thr [K14234]
* TRQ7_02590: tRNA-Thr [K14234]
* TRQ7_02580: tRNA-Trp [K14235]
* TRQ7_02585: tRNA-Tyr [K14236]
* TRQ7_07500: tRNA-Val [K14237]
* TRQ7_07340: tRNA-Val [K14237]
* TRQ7_06845: tRNA-Val [K14237]
